# Biosynthesis of cofactors - Staphylococcus equorum
KEGG pathway seqo01240
Organism: Staphylococcus equorum (Prokaryotes > Bacteria > Bacilli > Staphylococcus)
Derived from the reference map by orthology, which does not show that the pathway is active here.
Only part of this genome's gene assignments is listed here.
Class: Pathway map

Riboflavin biosynthesis, plants and bacteria, GTP => riboflavin/FMN/FAD (module M00125, complete in this genome):
(1) GTP => 2,5-Diamino-6-(5-phospho-D-ribosylamino)pyrimidin-4(3H)-one. GTP + 4 H2O <=> Formate + 2,5-Diamino-6-(5-phospho-D-ribosylamino)pyrimidin-4(3H)-one + 2 Orthophosphate (R00425, EC 3.5.4.25). Catalysed by 3,4-dihydroxy 2-butanone 4-phosphate synthase / GTP cyclohydrolase II: SE1039_15880.
(2) 2,5-Diamino-6-(5-phospho-D-ribosylamino)pyrimidin-4(3H)-one => 5-Amino-6-(5'-phosphoribosylamino)uracil. 2,5-Diamino-6-(5-phospho-D-ribosylamino)pyrimidin-4(3H)-one + H2O <=> 5-Amino-6-(5'-phosphoribosylamino)uracil + Ammonia (R03459, EC 3.5.4.26). Catalysed by diaminohydroxyphosphoribosylaminopyrimidine deaminase / 5-amino-6-(5-phosphoribosylamino)uracil reductase: SE1039_15900.
(3) 5-Amino-6-(5'-phosphoribosylamino)uracil => 5-Amino-6-(5'-phospho-D-ribitylamino)uracil. 5-Amino-6-(5'-phospho-D-ribitylamino)uracil + NADP+ <=> 5-Amino-6-(5'-phosphoribosylamino)uracil + NADPH + H+ (R03458, EC 1.1.1.193). Catalysed by diaminohydroxyphosphoribosylaminopyrimidine deaminase / 5-amino-6-(5-phosphoribosylamino)uracil reductase: SE1039_15900.
(4) 5-Amino-6-(5'-phospho-D-ribitylamino)uracil => 5-Amino-6-(1-D-ribitylamino)uracil. 5-Amino-6-(5'-phospho-D-ribitylamino)uracil + H2O <=> 5-Amino-6-(1-D-ribitylamino)uracil + Orthophosphate (R07280, EC 3.1.3.104). Catalysed by 5-amino-6-(5-phospho-D-ribitylamino)uracil phosphatase: SE1039_07360.
(5) New starting compound: D-Ribulose 5-phosphate => L-3,4-Dihydroxybutan-2-one 4-phosphate. D-Ribulose 5-phosphate <=> L-3,4-Dihydroxybutan-2-one 4-phosphate + Formate (R07281, EC 4.1.99.12). Catalysed by 3,4-dihydroxy 2-butanone 4-phosphate synthase / GTP cyclohydrolase II: SE1039_15880.
(6) 5-Amino-6-(1-D-ribitylamino)uracil + L-3,4-Dihydroxybutan-2-one 4-phosphate => 6,7-Dimethyl-8-(D-ribityl)lumazine. 5-Amino-6-(1-D-ribitylamino)uracil + L-3,4-Dihydroxybutan-2-one 4-phosphate <=> 6,7-Dimethyl-8-(D-ribityl)lumazine + 2 H2O + Orthophosphate (R04457, EC 2.5.1.78). Catalysed by 6,7-dimethyl-8-ribityllumazine synthase: SE1039_15870.
(7) 6,7-Dimethyl-8-(D-ribityl)lumazine => Riboflavin. 2 6,7-Dimethyl-8-(D-ribityl)lumazine <=> Riboflavin + 5-Amino-6-(1-D-ribitylamino)uracil (R00066, EC 2.5.1.9). Catalysed by riboflavin synthase: SE1039_15890.
(8) Riboflavin => FMN. ATP + Riboflavin <=> ADP + FMN (R00549, EC 2.7.1.26). Catalysed by riboflavin kinase / FMN adenylyltransferase: SE1039_10920.
(9) FMN => FAD. ATP + FMN <=> Diphosphate + FAD (R00161, EC 2.7.7.2). Catalysed by riboflavin kinase / FMN adenylyltransferase: SE1039_10920.

Menaquinone biosynthesis, chorismate (+ polyprenyl-PP) => menaquinol (module M00116, complete in this genome):
(1) Chorismate <=> Isochorismate (R01717, EC 5.4.4.2). Catalysed by menaquinone-specific isochorismate synthase: SE1039_08010.
(2) Isochorismate => 2-Succinyl-5-enolpyruvyl-6-hydroxy-3-cyclohexene-1-carboxylate. Isochorismate + 2-Oxoglutarate <=> 2-Succinyl-5-enolpyruvyl-6-hydroxy-3-cyclohexene-1-carboxylate + CO2 (R08165, EC 2.2.1.9). Catalysed by 2-succinyl-5-enolpyruvyl-6-hydroxy-3-cyclohexene-1-carboxylate synthase: SE1039_08020.
(3) 2-Succinyl-5-enolpyruvyl-6-hydroxy-3-cyclohexene-1-carboxylate => (1R,6R)-6-Hydroxy-2-succinylcyclohexa-2,4-diene-1-carboxylate. 2-Succinyl-5-enolpyruvyl-6-hydroxy-3-cyclohexene-1-carboxylate <=> (1R,6R)-6-Hydroxy-2-succinylcyclohexa-2,4-diene-1-carboxylate + Pyruvate (R08166, EC 4.2.99.20). Catalysed by 2-succinyl-6-hydroxy-2,4-cyclohexadiene-1-carboxylate synthase: SE1039_08030.
(4) (1R,6R)-6-Hydroxy-2-succinylcyclohexa-2,4-diene-1-carboxylate => 2-Succinylbenzoate. 2-Succinylbenzoate + H2O <=> (1R,6R)-6-Hydroxy-2-succinylcyclohexa-2,4-diene-1-carboxylate (R04031, EC 4.2.1.113). Catalysed by o-succinylbenzoate synthase: SE1039_16110.
(5) 2-Succinylbenzoate => 2-Succinylbenzoyl-CoA. ATP + 2-Succinylbenzoate + CoA <=> AMP + Diphosphate + 2-Succinylbenzoyl-CoA (R04030, EC 6.2.1.26). Catalysed by o-succinylbenzoate---CoA ligase: SE1039_16120.
(6) 2-Succinylbenzoyl-CoA => 1,4-Dihydroxy-2-naphthoyl-CoA. 2-Succinylbenzoyl-CoA <=> 1,4-Dihydroxy-2-naphthoyl-CoA + H2O (R07263, EC 4.1.3.36). Catalysed by naphthoate synthase: SE1039_08040.
(7) 1,4-Dihydroxy-2-naphthoyl-CoA => 1,4-Dihydroxy-2-naphthoate. 1,4-Dihydroxy-2-naphthoyl-CoA + H2O <=> 1,4-Dihydroxy-2-naphthoate + CoA (R07262, EC 3.1.2.28). Catalysed by 1,4-dihydroxy-2-naphthoyl-CoA hydrolase: SE1039_07050.
(8) 1,4-Dihydroxy-2-naphthoate + all-trans-Polyprenyl diphosphate => Demethylmenaquinol. all-trans-Polyprenyl diphosphate + 1,4-Dihydroxy-2-naphthoate <=> Demethylmenaquinol + Diphosphate + CO2 (R10757, EC 2.5.1.74). Catalysed by 1,4-dihydroxy-2-naphthoate polyprenyltransferase: SE1039_08000.
(9) Demethylmenaquinol => Menaquinol. Demethylmenaquinol + S-Adenosyl-L-methionine <=> Menaquinol + S-Adenosyl-L-homocysteine (R09736, EC 2.1.1.163). Catalysed by demethylmenaquinone methyltransferase / 2-methoxy-6-polyprenyl-1,4-benzoquinol methylase: SE1039_13110.

Heme biosynthesis, bacteria, glutamyl-tRNA => coproporphyrin III => heme (module M00926, complete in this genome):
(1) L-Glutamyl-tRNA(Glu) => (S)-4-Amino-5-oxopentanoate. L-Glutamyl-tRNA(Glu) + NADPH + H+ <=> (S)-4-Amino-5-oxopentanoate + tRNA(Glu) + NADP+ (R04109, EC 1.2.1.70). Catalysed by glutamyl-tRNA reductase: SE1039_14940.
(2) (S)-4-Amino-5-oxopentanoate => 5-Aminolevulinate. 5-Aminolevulinate <=> (S)-4-Amino-5-oxopentanoate (R02272, EC 5.4.3.8). Catalysed by glutamate-1-semialdehyde 2,1-aminomutase: SE1039_14890, SE1039_16540.
(3) 5-Aminolevulinate => Porphobilinogen. 2 5-Aminolevulinate <=> Porphobilinogen + 2 H2O (R00036, EC 4.2.1.24). Catalysed by porphobilinogen synthase: SE1039_14900.
(4) Porphobilinogen => Hydroxymethylbilane. 4 Porphobilinogen + H2O <=> Hydroxymethylbilane + 4 Ammonia (R00084, EC 2.5.1.61). Catalysed by hydroxymethylbilane synthase: SE1039_14920.
(5) Hydroxymethylbilane => Uroporphyrinogen III. Hydroxymethylbilane <=> Uroporphyrinogen III + H2O (R03165, EC 4.2.1.75). Catalysed by uroporphyrinogen-III synthase: SE1039_14910.
(6) Uroporphyrinogen III => Coproporphyrinogen III. Uroporphyrinogen III <=> Coproporphyrinogen III + 4 CO2 (R03197, EC 4.1.1.37). Catalysed by uroporphyrinogen decarboxylase: SE1039_16210.
(7) Coproporphyrinogen III => Coproporphyrin III. Coproporphyrinogen III + 3 Oxygen <=> Coproporphyrin III + 3 Hydrogen peroxide (R04178, EC 1.3.3.15). Catalysed by protoporphyrinogen/coproporphyrinogen III oxidase: SE1039_16190.
(8) Coproporphyrin III => Fe-coproporphyrin III. Fe-coproporphyrin III + 2 H+ <=> Coproporphyrin III + Fe2+ (R11329, EC 4.99.1.9). Catalysed by protoporphyrin/coproporphyrin ferrochelatase: SE1039_01070, SE1039_16200.
(9) Fe-coproporphyrin III => Heme. Fe-coproporphyrin III + 2 Hydrogen peroxide <=> Heme + 2 CO2 + 4 H2O (R11522, EC 1.3.98.5). Catalysed by hydrogen peroxide-dependent heme synthase: SE1039_04160.

Siroheme biosynthesis, glutamyl-tRNA => siroheme (module M00846, complete in this genome):
(1) L-Glutamyl-tRNA(Glu) => (S)-4-Amino-5-oxopentanoate. Reaction R04109 (SE1039_14940), as in step 1 of module M00926.
(2) (S)-4-Amino-5-oxopentanoate => 5-Aminolevulinate. Reaction R02272 (SE1039_14890, SE1039_16540), as in step 2 of module M00926.
(3) 5-Aminolevulinate => Porphobilinogen. Reaction R00036 (SE1039_14900), as in step 3 of module M00926.
(4) Porphobilinogen => Hydroxymethylbilane. Reaction R00084 (SE1039_14920), as in step 4 of module M00926.
(5) Hydroxymethylbilane => Uroporphyrinogen III. Reaction R03165 (SE1039_14910), as in step 5 of module M00926.
(6) Uroporphyrinogen III => Precorrin 2. 2 S-Adenosyl-L-methionine + Uroporphyrinogen III <=> 2 S-Adenosyl-L-homocysteine + Precorrin 2 (R03194, EC 2.1.1.107). Catalysed by uroporphyrin-III C-methyltransferase: SE1039_00920, SE1039_20730.
(7) Precorrin 2 => Sirohydrochlorin. Precorrin 2 + NAD+ <=> Sirohydrochlorin + NADH + H+ (R03947, EC 1.3.1.76). Catalysed by precorrin-2 dehydrogenase: SE1039_00940, SE1039_20760.
(8) Sirohydrochlorin => Siroheme. Siroheme + 2 H+ <=> Fe2+ + Sirohydrochlorin (R02864, EC 4.99.1.4). Catalysed by sirohydrochlorin ferrochelatase: SE1039_00930.

Tetrahydrofolate biosynthesis, GTP => THF (module M00126, complete in this genome):
(1) GTP => Formamidopyrimidine nucleoside triphosphate. GTP + H2O <=> Formamidopyrimidine nucleoside triphosphate (R00428, EC 3.5.4.16). Catalysed by GTP cyclohydrolase IB: SE1039_03940.
(2) Formamidopyrimidine nucleoside triphosphate => 2,5-Diaminopyrimidine nucleoside triphosphate. Formamidopyrimidine nucleoside triphosphate + H2O <=> 2,5-Diaminopyrimidine nucleoside triphosphate + Formate (R05046, EC 3.5.4.16). Catalysed by GTP cyclohydrolase IB: SE1039_03940.
(3) 2,5-Diaminopyrimidine nucleoside triphosphate <=> 2,5-Diamino-6-(5'-triphosphoryl-3',4'-trihydroxy-2'-oxopentyl)-amino-4-oxopyrimidine (R05048, EC 3.5.4.16). Catalysed by GTP cyclohydrolase IB: SE1039_03940.
(4) 2,5-Diamino-6-(5'-triphosphoryl-3',4'-trihydroxy-2'-oxopentyl)-amino-4-oxopyrimidine => 7,8-Dihydroneopterin 3'-triphosphate. 7,8-Dihydroneopterin 3'-triphosphate + H2O <=> 2,5-Diamino-6-(5'-triphosphoryl-3',4'-trihydroxy-2'-oxopentyl)-amino-4-oxopyrimidine (R04639, EC 3.5.4.16). Catalysed by GTP cyclohydrolase IB: SE1039_03940.
(5) 7,8-Dihydroneopterin 3'-triphosphate => Dihydroneopterin phosphate. Reaction R04638.
(6) Dihydroneopterin phosphate => 7,8-Dihydroneopterin. Reaction R04621.
* Alternative to steps 5-6: 7,8-Dihydroneopterin 3'-triphosphate => 7,8-Dihydroneopterin. 7,8-Dihydroneopterin 3'-triphosphate + 3 H2O <=> 7,8-Dihydroneopterin + 3 Orthophosphate (R04620, EC 3.1.3.1). Catalysed by alkaline phosphatase: SE1039_19840.
(7) 7,8-Dihydroneopterin => 6-(Hydroxymethyl)-7,8-dihydropterin. 7,8-Dihydroneopterin <=> Glycolaldehyde + 6-(Hydroxymethyl)-7,8-dihydropterin (R03504, EC 4.1.2.25). Catalysed by 7,8-dihydroneopterin aldolase/epimerase/oxygenase: SE1039_02710.
(8) 6-(Hydroxymethyl)-7,8-dihydropterin => 6-Hydroxymethyl-7,8-dihydropterin diphosphate. ATP + 6-(Hydroxymethyl)-7,8-dihydropterin <=> AMP + 6-Hydroxymethyl-7,8-dihydropterin diphosphate (R03503, EC 2.7.6.3). Catalysed by 2-amino-4-hydroxy-6-hydroxymethyldihydropteridine diphosphokinase: SE1039_02720.
(9) From the product of step 7: 6-(Hydroxymethyl)-7,8-dihydropterin => Dihydropteroate. 6-(Hydroxymethyl)-7,8-dihydropterin + 4-Aminobenzoate <=> Dihydropteroate + H2O (R03066, EC 2.5.1.15). Catalysed by dihydropteroate synthase: SE1039_02700.
(10) From the product of step 8: 6-Hydroxymethyl-7,8-dihydropterin diphosphate => Dihydropteroate. 6-Hydroxymethyl-7,8-dihydropterin diphosphate + 4-Aminobenzoate <=> Diphosphate + Dihydropteroate (R03067, EC 2.5.1.15). Catalysed by dihydropteroate synthase: SE1039_02700.
(11) Dihydropteroate => Dihydrofolate. ATP + Dihydropteroate + L-Glutamate <=> ADP + Orthophosphate + Dihydrofolate (R02237, EC 6.3.2.12, 6.3.2.17). Catalysed by dihydrofolate synthase / folylpolyglutamate synthase: SE1039_14840.
(12) Dihydrofolate <=> Tetrahydrofolate. Tetrahydrofolate + NAD+ <=> Dihydrofolate + NADH + H+ (R00936, EC 1.5.1.3). Catalysed by dihydrofolate reductase: SE1039_12750. Alternatively: Tetrahydrofolate + NADP+ <=> Dihydrofolate + NADPH + H+ (R00939, EC 1.5.1.3). Catalysed by dihydrofolate reductase: SE1039_12750.

Pyrimidine ribonucleotide biosynthesis, UMP => UDP/UTP,CDP/CTP (module M00052, complete in this genome):
(1) UMP <=> UDP. ATP + UMP <=> ADP + UDP (R00158, EC 2.7.4.22). Catalysed by uridylate kinase: SE1039_10760.
(2) UDP <=> UTP. ATP + UDP <=> ADP + UTP (R00156, EC 2.7.4.6). Catalysed by nucleoside-diphosphate kinase: SE1039_13090.
(3) UTP => CTP. ATP + UTP + Ammonia <=> ADP + Orthophosphate + CTP (R00571, EC 6.3.4.2). Catalysed by CTP synthase: SE1039_18160. Alternatively: ATP + UTP + L-Glutamine + H2O <=> ADP + Orthophosphate + CTP + L-Glutamate (R00573, EC 6.3.4.2). Catalysed by CTP synthase: SE1039_18160.
(4) CTP <=> CDP. ATP + CDP <=> ADP + CTP (R00570, EC 2.7.4.6). Catalysed by nucleoside-diphosphate kinase: SE1039_13090.

Coenzyme A biosynthesis, pantothenate => CoA (module M00120, complete in this genome):
(1) Pantothenate => D-4'-Phosphopantothenate. ATP + Pantothenate <=> ADP + D-4'-Phosphopantothenate (R03018, EC 2.7.1.33). Catalysed by type II pantothenate kinase: SE1039_18200.
(2) D-4'-Phosphopantothenate => (R)-4'-Phosphopantothenoyl-L-cysteine. CTP + D-4'-Phosphopantothenate + L-Cysteine <=> CMP + Diphosphate + (R)-4'-Phosphopantothenoyl-L-cysteine (R04231, EC 6.3.2.5). Catalysed by phosphopantothenoylcysteine decarboxylase / phosphopantothenate---cysteine ligase: SE1039_09590.
(3) (R)-4'-Phosphopantothenoyl-L-cysteine => Pantetheine 4'-phosphate. (R)-4'-Phosphopantothenoyl-L-cysteine <=> Pantetheine 4'-phosphate + CO2 (R03269, EC 4.1.1.36). Catalysed by phosphopantothenoylcysteine decarboxylase / phosphopantothenate---cysteine ligase: SE1039_09590.
(4) Pantetheine 4'-phosphate => Dephospho-CoA. ATP + Pantetheine 4'-phosphate <=> Diphosphate + Dephospho-CoA (R03035, EC 2.7.7.3). Catalysed by pantetheine-phosphate adenylyltransferase: SE1039_08820.
(5) Dephospho-CoA => CoA. ATP + Dephospho-CoA <=> ADP + CoA (R00130, EC 2.7.1.24). Catalysed by dephospho-CoA kinase: SE1039_15090.

Molybdenum cofactor biosynthesis, GTP => molybdenum cofactor (module M00880, complete in this genome):
(1) GTP => (8S)-3',8-Cyclo-7,8-dihydroguanosine 5'-triphosphate. GTP + S-Adenosyl-L-methionine + Reduced acceptor <=> (8S)-3',8-Cyclo-7,8-dihydroguanosine 5'-triphosphate + 5'-Deoxyadenosine + L-Methionine + Acceptor (R09394, EC 4.1.99.22). Catalysed by GTP 3',8-cyclase: SE1039_19300.
(2) (8S)-3',8-Cyclo-7,8-dihydroguanosine 5'-triphosphate => Precursor Z. (8S)-3',8-Cyclo-7,8-dihydroguanosine 5'-triphosphate + H2O <=> Precursor Z + Diphosphate (R11372, EC 4.6.1.17). Catalysed by cyclic pyranopterin monophosphate synthase: SE1039_19360.
(3) Precursor Z => Molybdopterin. Precursor Z + 2 Thiocarboxy-[sulfur-carrier protein] <=> Molybdopterin + 2 Sulfur-carrier protein (R09395, EC 2.8.1.12). Catalysed by molybdopterin synthase catalytic subunit: SE1039_19330.
(4) Molybdopterin => Adenylated molybdopterin. ATP + Molybdopterin <=> Diphosphate + Adenylated molybdopterin (R09726, EC 2.7.7.75). Catalysed by molybdopterin adenylyltransferase: SE1039_19370.
(5) Adenylated molybdopterin => Molybdoenzyme molybdenum cofactor. Adenylated molybdopterin + Molybdate <=> Molybdoenzyme molybdenum cofactor + AMP + H2O (R09735, EC 2.10.1.1). Catalysed by molybdopterin molybdotransferase: SE1039_19350.

Adenine ribonucleotide biosynthesis, IMP => ADP,ATP (module M00049, complete in this genome):
(1) IMP => N6-(1,2-Dicarboxyethyl)-AMP. GTP + IMP + L-Aspartate <=> GDP + Orthophosphate + N6-(1,2-Dicarboxyethyl)-AMP (R01135, EC 6.3.4.4). Catalysed by adenylosuccinate synthase: SE1039_26640.
(2) N6-(1,2-Dicarboxyethyl)-AMP => AMP. N6-(1,2-Dicarboxyethyl)-AMP <=> Fumarate + AMP (R01083, EC 4.3.2.2). Catalysed by adenylosuccinate lyase: SE1039_16960.
(3) AMP => ADP. ATP + AMP <=> 2 ADP (R00127, EC 2.7.4.3). Catalysed by adenylate kinase: SE1039_18920.
(4) ADP => ATP. ATP + NDP <=> ADP + Nucleoside triphosphate (R00331, EC 2.7.4.6). Catalysed by nucleoside-diphosphate kinase: SE1039_13090.

C1-unit interconversion, prokaryotes (module M00140, complete in this genome):
(1) Tetrahydrofolate => 5,10-Methylenetetrahydrofolate. 5,10-Methylenetetrahydrofolate + Glycine + H2O <=> Tetrahydrofolate + L-Serine (R00945, EC 2.1.2.1). Catalysed by glycine hydroxymethyltransferase: SE1039_18030.
(2) 5,10-Methylenetetrahydrofolate <=> 5,10-Methenyltetrahydrofolate. 5,10-Methylenetetrahydrofolate + NADP+ <=> 5,10-Methenyltetrahydrofolate + NADPH (R01220, EC 1.5.1.5). Catalysed by methylenetetrahydrofolate dehydrogenase (NADP+) / methenyltetrahydrofolate cyclohydrolase: SE1039_08220.
(3) 5,10-Methenyltetrahydrofolate <=> 10-Formyltetrahydrofolate. 5,10-Methenyltetrahydrofolate + H2O <=> 10-Formyltetrahydrofolate + H+ (R01655, EC 3.5.4.9). Catalysed by methylenetetrahydrofolate dehydrogenase (NADP+) / methenyltetrahydrofolate cyclohydrolase: SE1039_08220.
(4) 10-Formyltetrahydrofolate => Tetrahydrofolate. Tetrahydrofolate + Formate + ATP <=> ADP + Orthophosphate + 10-Formyltetrahydrofolate (R00943, EC 6.3.4.3). Catalysed by formate--tetrahydrofolate ligase: SE1039_15540.

Lipoic acid biosynthesis, animals and bacteria, octanoyl-ACP => dihydrolipoyl-H => dihydrolipoyl-E2 (module M00883, complete in this genome):
(1) Octanoyl-[acp] => [Glycine cleavage system H]-N6-octanoyl-L-lysine. Octanoyl-[acp] + Glycine cleavage system H <=> [Glycine cleavage system H]-N6-octanoyl-L-lysine + Acyl-carrier protein (R12428, EC 2.3.1.181). Catalysed by lipoyl(octanoyl) transferase: SE1039_13650.
(2) [Glycine cleavage system H]-N6-octanoyl-L-lysine => Dihydrolipoylprotein. [Glycine cleavage system H]-N6-octanoyl-L-lysine + [Fe-S] cluster scaffold protein carrying a [4Fe-4S]2+ cluster + 2 S-Adenosyl-L-methionine + 2 Reduced [2Fe-2S] ferredoxin + 8 H+ <=> Dihydrolipoylprotein + [Fe-S] cluster scaffold protein + 2 Hydrogen sulfide + 4 Fe2+ + 2 L-Methionine + 2 5'-Deoxyadenosine + 2 Oxidized [2Fe-2S] ferredoxin (R12424, EC 2.8.1.8). Catalysed by lipoyl synthase: SE1039_06860.
(3) Dihydrolipoylprotein => Enzyme N6-(dihydrolipoyl)lysine. Dihydrolipoylprotein + Lipoyl-carrier protein E2 <=> Glycine cleavage system H + Enzyme N6-(dihydrolipoyl)lysine (R12432, EC 2.3.1.204). Catalysed by lipoyl-[GcvH]:protein N-lipoyltransferase: SE1039_04180.

Heme biosynthesis, plants and bacteria, glutamate => heme (module M00121, partly present):
(1) L-Glutamate => L-Glutamyl-tRNA(Glu). tRNA(Glu) + L-Glutamate + ATP <=> L-Glutamyl-tRNA(Glu) + Diphosphate + AMP (R05578, EC 6.1.1.24). Catalysed by nondiscriminating glutamyl-tRNA synthetase: SE1039_02840.
(2) L-Glutamyl-tRNA(Glu) => (S)-4-Amino-5-oxopentanoate. Reaction R04109 (SE1039_14940), as in step 1 of module M00926.
(3) (S)-4-Amino-5-oxopentanoate => 5-Aminolevulinate. Reaction R02272 (SE1039_14890, SE1039_16540), as in step 2 of module M00926.
(4) 5-Aminolevulinate => Porphobilinogen. Reaction R00036 (SE1039_14900), as in step 3 of module M00926.
(5) Porphobilinogen => Hydroxymethylbilane. Reaction R00084 (SE1039_14920), as in step 4 of module M00926.
(6) Hydroxymethylbilane => Uroporphyrinogen III. Reaction R03165 (SE1039_14910), as in step 5 of module M00926.
(7) Uroporphyrinogen III => Coproporphyrinogen III. Reaction R03197 (SE1039_16210), as in step 6 of module M00926.
(8) Coproporphyrinogen III => Protoporphyrinogen IX. Reaction R03220 or R06895.
(9) Protoporphyrinogen IX => Protoporphyrin. Protoporphyrinogen IX + 3 Oxygen <=> Protoporphyrin + 3 Hydrogen peroxide (R03222, EC 1.3.3.4). Catalysed by protoporphyrinogen/coproporphyrinogen III oxidase: SE1039_16190.
(10) Protoporphyrin => Heme. Protoporphyrin + Fe2+ <=> Heme + 2 H+ (R00310, EC 4.98.1.1). Catalysed by protoporphyrin/coproporphyrin ferrochelatase: SE1039_01070, SE1039_16200.

Pimeloyl-ACP biosynthesis, BioC-BioH pathway, malonyl-ACP => pimeloyl-ACP (module M00572, partly present):
(1) Malonyl-[acyl-carrier protein] => Malonyl-[acp] methyl ester. Reaction R09543.
(2) Malonyl-[acp] methyl ester => 3-Ketoglutaryl-[acp] methyl ester. Malonyl-[acp] methyl ester + Malonyl-[acyl-carrier protein] <=> 3-Ketoglutaryl-[acp] methyl ester + CO2 + Acyl-carrier protein (R10115, EC 2.3.1.179). Catalysed by 3-oxoacyl-[acyl-carrier-protein] synthase II: SE1039_07430.
(3) 3-Ketoglutaryl-[acp] methyl ester => 3-Hydroxyglutaryl-[acp] methyl ester. 3-Ketoglutaryl-[acp] methyl ester + NADPH + H+ <=> 3-Hydroxyglutaryl-[acp] methyl ester + NADP+ (R10116, EC 1.1.1.100). Catalysed by 3-oxoacyl-[acyl-carrier protein] reductase: SE1039_10470, SE1039_10560, SE1039_11000.
(4) 3-Hydroxyglutaryl-[acp] methyl ester => Enoylglutaryl-[acp] methyl ester. 3-Hydroxyglutaryl-[acp] methyl ester <=> Enoylglutaryl-[acp] methyl ester + H2O (R10117, EC 4.2.1.59). Catalysed by 3-hydroxyacyl-[acyl-carrier-protein] dehydratase: SE1039_17890.
(5) Enoylglutaryl-[acp] methyl ester => Glutaryl-[acp] methyl ester. Enoylglutaryl-[acp] methyl ester + NADPH + H+ <=> Glutaryl-[acp] methyl ester + NADP+ (R10118, EC 1.3.1.10). Catalysed by enoyl-[acyl-carrier protein] reductase I: SE1039_07660.
(6) Glutaryl-[acp] methyl ester => 3-Ketopimeloyl-[acp] methyl ester. Glutaryl-[acp] methyl ester + Malonyl-[acyl-carrier protein] <=> 3-Ketopimeloyl-[acp] methyl ester + CO2 + Acyl-carrier protein (R10119, EC 2.3.1.179). Catalysed by 3-oxoacyl-[acyl-carrier-protein] synthase II: SE1039_07430.
(7) 3-Ketopimeloyl-[acp] methyl ester => 3-Hydroxypimeloyl-[acp] methyl ester. 3-Ketopimeloyl-[acp] methyl ester + NADPH + H+ <=> 3-Hydroxypimeloyl-[acp] methyl ester + NADP+ (R10120, EC 1.1.1.100). Catalysed by 3-oxoacyl-[acyl-carrier protein] reductase: SE1039_10470, SE1039_10560, SE1039_11000.
(8) 3-Hydroxypimeloyl-[acp] methyl ester => Enoylpimeloyl-[acp] methyl ester. 3-Hydroxypimeloyl-[acp] methyl ester <=> Enoylpimeloyl-[acp] methyl ester + H2O (R10121, EC 4.2.1.59). Catalysed by 3-hydroxyacyl-[acyl-carrier-protein] dehydratase: SE1039_17890.
(9) Enoylpimeloyl-[acp] methyl ester => Pimeloyl-[acyl-carrier protein] methyl ester. Enoylpimeloyl-[acp] methyl ester + NADPH + H+ <=> Pimeloyl-[acyl-carrier protein] methyl ester + NADP+ (R10122, EC 1.3.1.10). Catalysed by enoyl-[acyl-carrier protein] reductase I: SE1039_07660.
(10) Pimeloyl-[acyl-carrier protein] methyl ester => Pimeloyl-[acyl-carrier protein]. Reaction R09725.

Thiamine biosynthesis, prokaryotes, AIR (+ DXP/glycine) => TMP/TPP (module M00895, partly present):
(1) Sulfur-carrier protein => Adenylyl-[sulfur-carrier protein]. Sulfur-carrier protein + ATP <=> Adenylyl-[sulfur-carrier protein] + Diphosphate (R07459, EC 2.7.7.73). Catalysed by sulfur carrier protein ThiS adenylyltransferase: SE1039_24250.
(2) Adenylyl-[sulfur-carrier protein] => Thiocarboxy-[sulfur-carrier protein]. [Enzyme]-S-sulfanylcysteine + Adenylyl-[sulfur-carrier protein] + Reduced acceptor <=> AMP + Thiocarboxy-[sulfur-carrier protein] + [Enzyme]-cysteine + Acceptor (R07461, EC 2.8.1.4). Catalysed by tRNA uracil 4-sulfurtransferase: SE1039_15380.
(3) New starting compound: Glycine => Iminoglycine. Glycine + Oxygen <=> Iminoglycine + Hydrogen peroxide (R07463, EC 1.4.3.19). Catalysed by glycine oxidase: SE1039_24280.
(4) 1-Deoxy-D-xylulose 5-phosphate + Iminoglycine + Thiocarboxy-[sulfur-carrier protein] => 2-[(2R,5Z)-2-Carboxy-4-methylthiazol-5(2H)-ylidene]ethyl phosphate. 1-Deoxy-D-xylulose 5-phosphate + Iminoglycine + Thiocarboxy-[sulfur-carrier protein] <=> 2-[(2R,5Z)-2-Carboxy-4-methylthiazol-5(2H)-ylidene]ethyl phosphate + Sulfur-carrier protein + 2 H2O (R10247, EC 2.8.1.10). Catalysed by thiazole synthase: SE1039_24260.
(5) 2-[(2R,5Z)-2-Carboxy-4-methylthiazol-5(2H)-ylidene]ethyl phosphate <=> 2-(2-Carboxy-4-methylthiazol-5-yl)ethyl phosphate (R09977, EC 5.3.99.10). Catalysed by thiazole tautomerase (transcriptional regulator TenI): SE1039_24290.
(6) New starting compound: Aminoimidazole ribotide => 4-Amino-2-methyl-5-(phosphooxymethyl)pyrimidine. Reaction R03472.
(7) 4-Amino-2-methyl-5-(phosphooxymethyl)pyrimidine => 4-Amino-5-hydroxymethyl-2-methylpyrimidine diphosphate. ATP + 4-Amino-2-methyl-5-(phosphooxymethyl)pyrimidine <=> ADP + 4-Amino-5-hydroxymethyl-2-methylpyrimidine diphosphate (R04509, EC 2.7.4.7). Catalysed by hydroxymethylpyrimidine/phosphomethylpyrimidine kinase: SE1039_17840.
(8) 4-Amino-5-hydroxymethyl-2-methylpyrimidine diphosphate + 2-(2-Carboxy-4-methylthiazol-5-yl)ethyl phosphate => Thiamin monophosphate. 4-Amino-5-hydroxymethyl-2-methylpyrimidine diphosphate + 2-(2-Carboxy-4-methylthiazol-5-yl)ethyl phosphate <=> Thiamin monophosphate + Diphosphate + CO2 (R10712, EC 2.5.1.3). Catalysed by thiamine-phosphate pyrophosphorylase: SE1039_17820.
(9) Thiamin monophosphate => Thiamin diphosphate. Reaction R00617.

De novo pyrimidine biosynthesis, glutamine (+ PRPP) => UMP (module M00051, partly present):
(1) L-Glutamine => Carbamoyl phosphate. 2 ATP + L-Glutamine + HCO3- + H2O <=> 2 ADP + Orthophosphate + L-Glutamate + Carbamoyl phosphate (R00575, EC 6.3.5.5). Catalysed by carbamoyl-phosphate synthase large subunit: SE1039_09500; carbamoyl-phosphate synthase small subunit: SE1039_09490.
(2) Carbamoyl phosphate => N-Carbamoyl-L-aspartate. Carbamoyl phosphate + L-Aspartate <=> Orthophosphate + N-Carbamoyl-L-aspartate (R01397, EC 2.1.3.2). Catalysed by aspartate carbamoyltransferase catalytic subunit: SE1039_09470.
(3) N-Carbamoyl-L-aspartate => (S)-Dihydroorotate. (S)-Dihydroorotate + H2O <=> N-Carbamoyl-L-aspartate (R01993, EC 3.5.2.3). Catalysed by dihydroorotase: SE1039_09480, SE1039_24470.
(4) (S)-Dihydroorotate => Orotate. (S)-Dihydroorotate + Fumarate <=> Orotate + Succinate (R01867, EC 1.3.98.1). Catalysed by dihydroorotate dehydrogenase (fumarate): SE1039_22680.
(5) Orotate + 5-Phospho-alpha-D-ribose 1-diphosphate => Orotidine 5'-phosphate. Orotidine 5'-phosphate + Diphosphate <=> Orotate + 5-Phospho-alpha-D-ribose 1-diphosphate (R01870, EC 2.4.2.10). Catalysed by orotate phosphoribosyltransferase: SE1039_09520.
(6) Orotidine 5'-phosphate => UMP. Orotidine 5'-phosphate <=> UMP + CO2 (R00965, EC 4.1.1.23). Catalysed by orotidine-5'-phosphate decarboxylase: SE1039_09510.

Pantothenate biosynthesis, valine/L-aspartate => pantothenate (module M00119, partly present):
(1) L-Valine <=> 3-Methyl-2-oxobutanoic acid. L-Valine + 2-Oxoglutarate <=> 3-Methyl-2-oxobutanoic acid + L-Glutamate (R01214, EC 2.6.1.42). Catalysed by branched-chain amino acid aminotransferase: SE1039_03530.
(2) 3-Methyl-2-oxobutanoic acid => 2-Dehydropantoate. 5,10-Methylenetetrahydrofolate + 3-Methyl-2-oxobutanoic acid + H2O <=> Tetrahydrofolate + 2-Dehydropantoate (R01226, EC 2.1.2.11). Catalysed by 3-methyl-2-oxobutanoate hydroxymethyltransferase: SE1039_24100.
(3) 2-Dehydropantoate => (R)-Pantoate. (R)-Pantoate + NADP+ <=> 2-Dehydropantoate + NADPH + H+ (R02472, EC 1.1.1.169). Catalysed by 2-dehydropantoate 2-reductase: SE1039_23010, SE1039_23950, SE1039_23980, SE1039_24110.
(4) New starting compound: L-Aspartate => beta-Alanine. Reaction R00489.
(5) (R)-Pantoate + beta-Alanine => Pantothenate. ATP + (R)-Pantoate + beta-Alanine <=> AMP + Diphosphate + Pantothenate (R02473, EC 6.3.2.1). Catalysed by pantoate--beta-alanine ligase: SE1039_24090.

Further reactions:
* Sirohydrochlorin => Cobalt-sirohydrochlorin. Sirohydrochlorin + Cobalt ion <=> Cobalt-sirohydrochlorin + 2 H+ (R05807, EC 4.99.1.3). Catalysed by sirohydrochlorin cobaltochelatase: SE1039_20770.
* 4-Hydroxy-3-polyprenylbenzoate => 2-Polyprenylphenol. 2-Polyprenylphenol + CO2 <=> 4-Hydroxy-3-polyprenylbenzoate (R04985, EC 4.1.1.98). Catalysed by flavin prenyltransferase: SE1039_12010.
* 2-Methoxy-6-all-trans-polyprenyl-1,4-benzoquinol => 5-Methoxy-2-methyl-3-(all-trans-polyprenyl)benzene-1,4-diol. S-Adenosyl-L-methionine + 2-Methoxy-6-all-trans-polyprenyl-1,4-benzoquinol <=> S-Adenosyl-L-homocysteine + 5-Methoxy-2-methyl-3-(all-trans-polyprenyl)benzene-1,4-diol (R09737, EC 2.1.1.201). Catalysed by demethylmenaquinone methyltransferase / 2-methoxy-6-polyprenyl-1,4-benzoquinol methylase: SE1039_13110.
* Nicotinate D-ribonucleotide => Deamino-NAD+. ATP + Nicotinate D-ribonucleotide <=> Diphosphate + Deamino-NAD+ (R03005, EC 2.7.7.18). Catalysed by nicotinate-nucleotide adenylyltransferase: SE1039_14250.
* Deamino-NAD+ => NAD+. ATP + Deamino-NAD+ + Ammonia <=> AMP + Diphosphate + NAD+ (R00189, EC 6.3.1.5). Catalysed by NAD+ synthase: SE1039_16990.
* D-Fructose 6-phosphate => D-Mannose 6-phosphate. D-Mannose 6-phosphate <=> D-Fructose 6-phosphate (R00772, EC 5.3.1.8). Catalysed by mannose-6-phosphate isomerase: SE1039_18360, SE1039_22960.
* D-Glucose 1-phosphate => UDP-glucose. UTP + D-Glucose 1-phosphate <=> Diphosphate + UDP-glucose (R00289, EC 2.7.7.9). Catalysed by UTP--glucose-1-phosphate uridylyltransferase: SE1039_05230, SE1039_26280, SE1039_26360.
* beta-D-Glucuronoside => D-Glucuronate. H2O + beta-D-Glucuronoside <=> D-Glucuronate + Alcohol (R01478, EC 3.2.1.31). Catalysed by beta-glucuronidase: SE1039_21530.
* Thiamin monophosphate => Thiamine. Thiamin monophosphate + H2O <=> Thiamine + Orthophosphate (R02135, EC 3.1.3.1). Catalysed by alkaline phosphatase: SE1039_19840.
* Thiamine => Thiamin diphosphate. ATP + Thiamine <=> AMP + Thiamin diphosphate (R00619, EC 2.7.6.2). Catalysed by thiamine pyrophosphokinase: SE1039_10360.
* Dethiobiotin => Biotin. Dethiobiotin + Sulfur donor + 2 S-Adenosyl-L-methionine + 2 e- + 2 H+ <=> Biotin + 2 L-Methionine + 2 5'-Deoxyadenosine (R01078, EC 2.8.1.6). Catalysed by biotin synthase: SE1039_25470.
* 3-Aminopropanal => beta-Alanine. 3-Aminopropanal + NAD+ + H2O <=> beta-Alanine + NADH + H+ (R00904, EC 1.2.1.3). Catalysed by aldehyde dehydrogenase (NAD+): SE1039_18120.
* [Lipoyl-carrier protein E2]-N6-octanoyl-L-lysine => Enzyme N6-(dihydrolipoyl)lysine. [Lipoyl-carrier protein E2]-N6-octanoyl-L-lysine + [Fe-S] cluster scaffold protein carrying a [4Fe-4S]2+ cluster + 2 S-Adenosyl-L-methionine + 2 Reduced [2Fe-2S] ferredoxin + 8 H+ <=> Enzyme N6-(dihydrolipoyl)lysine + [Fe-S] cluster scaffold protein + 2 Hydrogen sulfide + 4 Fe2+ + 2 L-Methionine + 2 5'-Deoxyadenosine + 2 Oxidized [2Fe-2S] ferredoxin (R12423, EC 2.8.1.8). Catalysed by lipoyl synthase: SE1039_06860.
* D-Ribose 5-phosphate + D-Glyceraldehyde 3-phosphate + L-Glutamine => Pyridoxal phosphate. D-Ribose 5-phosphate + D-Glyceraldehyde 3-phosphate + L-Glutamine <=> Pyridoxal phosphate + L-Glutamate + 3 H2O + Orthophosphate (R10089, EC 4.3.3.6). Catalysed by pyridoxal 5'-phosphate synthase pdxS subunit: SE1039_02750; pyridoxal 5'-phosphate synthase pdxT subunit: SE1039_02760.
* Chorismate => 4-Amino-4-deoxychorismate. Chorismate + L-Glutamine <=> 4-Amino-4-deoxychorismate + L-Glutamate (R01716, EC 2.6.1.85). Catalysed by para-aminobenzoate synthetase component II: SE1039_05370; para-aminobenzoate synthetase component I: SE1039_05380.
* 4-Amino-4-deoxychorismate => 4-Aminobenzoate. 4-Amino-4-deoxychorismate <=> 4-Aminobenzoate + Pyruvate (R05553, EC 4.1.3.38). Catalysed by 4-amino-4-deoxychorismate lyase: SE1039_05390.
* Heme => Heme O. Heme + H2O + trans,trans-Farnesyl diphosphate <=> Heme O + Diphosphate (R07411, EC 2.5.1.141). Catalysed by heme o synthase: SE1039_08730.
* Heme O => Heme A. Heme O + H2O + 2 Acceptor <=> Heme A + 2 Reduced acceptor (R07412, EC 1.17.99.9). Catalysed by heme a synthase: SE1039_08720.
* GTP => 7,8-Dihydroneopterin 3'-triphosphate. GTP + H2O <=> 7,8-Dihydroneopterin 3'-triphosphate + Formate (R00424, EC 3.5.4.16). Catalysed by GTP cyclohydrolase IB: SE1039_03940.
* 7,8-Dihydroneopterin 3'-triphosphate => 6-Pyruvoyltetrahydropterin. 7,8-Dihydroneopterin 3'-triphosphate <=> 6-Pyruvoyltetrahydropterin + Triphosphate (R04286, EC 4.2.3.12). Catalysed by 6-pyruvoyltetrahydropterin/6-carboxytetrahydropterin synthase: SE1039_05350, SE1039_22580.
* 4-Methyl-5-(2-phosphooxyethyl)thiazole + 4-Amino-5-hydroxymethyl-2-methylpyrimidine diphosphate => Thiamin monophosphate. 4-Amino-5-hydroxymethyl-2-methylpyrimidine diphosphate + 4-Methyl-5-(2-phosphooxyethyl)thiazole <=> Diphosphate + Thiamin monophosphate (R03223, EC 2.5.1.3). Catalysed by thiamine-phosphate pyrophosphorylase: SE1039_17820.
* NAD+ => NADP+. ATP + NAD+ <=> ADP + NADP+ (R00104, EC 2.7.1.23). Catalysed by NAD+ kinase: SE1039_07620.
* Dihydrofolate <=> Folate. Dihydrofolate + NAD+ <=> Folate + NADH + H+ (R02235, EC 1.5.1.3). Catalysed by dihydrofolate reductase: SE1039_12750.
* Folate => Tetrahydrofolate. Tetrahydrofolate + 2 NAD+ <=> Folate + 2 NADH + 2 H+ (R00937, EC 1.5.1.3). Catalysed by dihydrofolate reductase: SE1039_12750.
* Tetrahydrofolate <=> THF-L-glutamate. ATP + Tetrahydrofolate + L-Glutamate <=> ADP + Orthophosphate + THF-L-glutamate (R00942, EC 6.3.2.17). Catalysed by dihydrofolate synthase / folylpolyglutamate synthase: SE1039_14840.
* Folate => Tetrahydrofolate. Tetrahydrofolate + 2 NADP+ <=> Folate + 2 NADPH + 2 H+ (R00940, EC 1.5.1.3). Catalysed by dihydrofolate reductase: SE1039_12750.
* Dihydrofolate <=> Folate. Dihydrofolate + NADP+ <=> Folate + NADPH + H+ (R02236, EC 1.5.1.3). Catalysed by dihydrofolate reductase: SE1039_12750.
* Thiamine => 5-(2-Hydroxyethyl)-4-methylthiazole + 4-Amino-5-hydroxymethyl-2-methylpyrimidine. Thiamine + H2O <=> 4-Amino-5-hydroxymethyl-2-methylpyrimidine + 5-(2-Hydroxyethyl)-4-methylthiazole + H+ (R02133, EC 3.5.99.2). Catalysed by thiaminase (transcriptional activator TenA): SE1039_17850.
* 4-Amino-5-hydroxymethyl-2-methylpyrimidine => 4-Amino-2-methyl-5-(phosphooxymethyl)pyrimidine. ATP + 4-Amino-5-hydroxymethyl-2-methylpyrimidine <=> ADP + 4-Amino-2-methyl-5-(phosphooxymethyl)pyrimidine (R03471, EC 2.7.1.49). Catalysed by hydroxymethylpyrimidine/phosphomethylpyrimidine kinase: SE1039_17840.
* 5-(2-Hydroxyethyl)-4-methylthiazole => 4-Methyl-5-(2-phosphooxyethyl)thiazole. ATP + 5-(2-Hydroxyethyl)-4-methylthiazole <=> ADP + 4-Methyl-5-(2-phosphooxyethyl)thiazole (R04448, EC 2.7.1.50). Catalysed by hydroxyethylthiazole kinase: SE1039_17830.
* Enzyme N6-(dihydrolipoyl)lysine <=> Enzyme N6-(lipoyl)lysine. Enzyme N6-(dihydrolipoyl)lysine + NAD+ <=> Enzyme N6-(lipoyl)lysine + NADH + H+ (R07618, EC 1.8.1.4). Catalysed by dihydrolipoyl dehydrogenase: SE1039_08560, SE1039_13490.
* Pyridoxal <=> Pyridoxal phosphate. ATP + Pyridoxal <=> ADP + Pyridoxal phosphate (R00174, EC 2.7.1.35). Catalysed by pyridoxine kinase: SE1039_04090.
* L-Methionine => S-Adenosyl-L-methionine. Orthophosphate + Diphosphate + S-Adenosyl-L-methionine <=> ATP + L-Methionine + H2O (R00177, EC 2.5.1.6). Catalysed by S-adenosylmethionine synthetase: SE1039_16060.
* Nicotinate => Nicotinate D-ribonucleotide. Nicotinate D-ribonucleotide + Diphosphate + ADP + Orthophosphate <=> Nicotinate + 5-Phospho-alpha-D-ribose 1-diphosphate + ATP + H2O + H+ (R01724, EC 6.3.4.21). Catalysed by nicotinate phosphoribosyltransferase: SE1039_17000.
* Pyridoxine <=> Pyridoxine phosphate. ATP + Pyridoxine <=> ADP + Pyridoxine phosphate (R01909, EC 2.7.1.35). Catalysed by pyridoxine kinase: SE1039_04090.
* L-Cysteine => [Enzyme]-S-sulfanylcysteine. [Enzyme]-cysteine + L-Cysteine <=> [Enzyme]-S-sulfanylcysteine + L-Alanine (R07460, EC 2.8.1.7). Catalysed by cysteine desulfurase: SE1039_14490, SE1039_15390.
* Octanoic acid => [Lipoyl-carrier protein E2]-N6-octanoyl-L-lysine. ATP + Octanoic acid + Lipoyl-carrier protein E2 <=> [Lipoyl-carrier protein E2]-N6-octanoyl-L-lysine + AMP + Diphosphate (R12429, EC 6.3.1.20). Catalysed by lipoate---protein ligase: SE1039_07820, SE1039_23880.
* 7,8-Dihydrobiopterin => Tetrahydrobiopterin. Tetrahydrobiopterin + NADP+ <=> 7,8-Dihydrobiopterin + NADPH + H+ (R11765, EC 1.5.1.3). Catalysed by dihydrofolate reductase: SE1039_12750.
* THF-polyglutamate <=> THF-polyglutamate. ATP + THF-polyglutamate(n) + L-Glutamate <=> ADP + Orthophosphate + THF-polyglutamate(n+1) (R04241, EC 6.3.2.17). Catalysed by dihydrofolate synthase / folylpolyglutamate synthase: SE1039_14840.

Modules complete in this genome:
* Riboflavin biosynthesis, plants and bacteria, GTP => riboflavin/FMN/FAD (M00125)
* Tetrahydrofolate biosynthesis, GTP => THF (M00126)
* Adenine ribonucleotide biosynthesis, IMP => ADP,ATP (M00049)
* Pyrimidine ribonucleotide biosynthesis, UMP => UDP/UTP,CDP/CTP (M00052)
* C1-unit interconversion, prokaryotes (M00140)
* Menaquinone biosynthesis, chorismate (+ polyprenyl-PP) => menaquinol (M00116)
* Coenzyme A biosynthesis, pantothenate => CoA (M00120)
* Siroheme biosynthesis, glutamyl-tRNA => siroheme (M00846)
* Lipoic acid biosynthesis, animals and bacteria, octanoyl-ACP => dihydrolipoyl-H => dihydrolipoyl-E2 (M00883)
* Molybdenum cofactor biosynthesis, GTP => molybdenum cofactor (M00880)
* Heme biosynthesis, bacteria, glutamyl-tRNA => coproporphyrin III => heme (M00926)
* Pyridoxal phosphate biosynthesis, R5P + glyceraldehyde-3P + glutamine => pyridoxal-P (M00916)
